425941.89 (emmamglass/ProbioticsAndWomensHealth): Porphyrin and chlorophyll metabolism
Organism: Hoylesella nanceiensis
11 reactions and 14 genes.
The model file names no subsystems; reactions are grouped by the subsystem or pathway that their identifiers have in BiGG, VMH, KEGG or MetaCyc, so a group may be only a fragment of its pathway.
Gene identifiers with a prefix, such as pro:HMPREF0669_01734, appear to be sequence matches in KEGG and can belong to other species.

1. Coproporphyrinogen-Iii:S-Adenosyl-L-Methionine Oxidoreductase(Decarboxylating) (rxn32318_c), EC 1.3.98.3, 1.3.99.22
   2 S-Adenosyl-L-methionine + CoproporphyrinogenIII ⇌ ProtoporphyrinogenIX + 2 5'-Deoxyadenosine + 2 CO2 + 2 L-Methionine  (cytosol)
   Genes: pro:HMPREF0669_01734 or dys:G7050_03970

2. Protoporphyrinogen Oxidase (Ppox) (rxn31241_c), EC 1.3.3.4
   3 O2 + 2 ProtoporphyrinogenIX ⇌ 2 Protoporphyrin + 6 H2O  (cytosol)
   Genes: pro:HMPREF0669_01735

3. Magnesium-protoporphyrin IX chelatase (rxn38539_c), EC 6.6.1.1
   Mg + H2O + ATP + Protoporphyrin ⇌ Mg-protoporphyrin IX + ADP + Phosphate + 3 H+  (cytosol)
   Genes: puf:UFO1_1909 or mka:MK0192 or paut:Pdca_14000

4. Ferroxidase, Iron Ii:Oxygen Oxidoreductase (rxn31826_c), EC 1.16.3.1
   4 Fe2+ + O2 + 4 H+ ⇌ 4 fe3 + 2 H2O  (cytosol)
   Genes: gau:GAU_3352

5. S-Adenosyl-L-Methionine:Cobalt-Precorrin-5B (C1)-Methyltransferase (rxn07587_c), EC 2.1.1.195
   Cobalt-precorrin 5B + S-Adenosyl-L-methionine ⇌ Cobalt-precorrin 6 + S-Adenosyl-homocysteine + H+  (cytosol)
   Genes: fpa:FPR_29210 or pth:PTH_0951

6. S-Adenosyl-L-methionine:precorrin-3B C17-methyltransferase (rxn03513_c), EC 2.1.1.131
   Precorrin 3B + S-Adenosyl-L-methionine ⇌ Precorrin 4 + S-Adenosyl-homocysteine + 2 H+  (cytosol)
   Genes: fgo:C4N16_00305

7. precorrin-3B C17-methyltransferase (rxn04047_c), EC 2.1.1.131
   Cobalt-precorrin 3 + S-Adenosyl-L-methionine ⇌ Cobalt-precorrin 4 + S-Adenosyl-homocysteine + H+  (cytosol)
   Genes: fgo:C4N16_00305

8. Anaerobic Cobalt Chelatase (rxn37661_c), EC 4.99.1.3
   Co2+ + Sirohydrochlorin ⇌ Cobalt-precorrin 2 + 2 H+  (cytosol)
   Genes: kal:KALB_1452

9. Hydroxymethylbilane hydro-lyase(cyclizing) (rxn31104_c), EC 4.2.1.75
   Hydroxymethylbilane ⇌ UroporphyrinogenIII + H2O  (cytosol)
   Genes: ial:IALB_0540 or pro:HMPREF0669_00666

10. Bilirubin:NAD+ oxidoreductase (rxn01722_c), EC 1.3.1.24
   Bilirubin + NAD ⇌ Biliverdin + NADH + H+  (cytosol)
   Genes: npu:Npun_R3726

11. Biliverdin Reductase (Nad(P)H) (rxn35376_c), EC 1.3.1.24
   NADPH + H+ + Biliverdin ⇌ NADP + Bilirubin  (cytosol)
   Genes: npu:Npun_R3726

Genes: pro:HMPREF0669_01734, dys:G7050_03970, gau:GAU_3352, pro:HMPREF0669_01735, puf:UFO1_1909, mka:MK0192, paut:Pdca_14000, fpa:FPR_29210, pth:PTH_0951, kal:KALB_1452, ial:IALB_0540, pro:HMPREF0669_00666, fgo:C4N16_00305, npu:Npun_R3726